Other glycan degradation - Paenibacillus sp. FSL R7-0273
KEGG pathway paea00511
Organism: Paenibacillus sp. FSL R7-0273 (Prokaryotes > Bacteria > Bacilli > Paenibacillus)
The steps and any description are KEGG's general ones. This genome's genes are matched to them by orthology.
Class: Metabolism > Glycan biosynthesis and metabolism

## Genes
  R70723_07250: hypothetical protein [K01190; EC 3.2.1.23]
  R70723_07760: glycosyl hydrolase family 2 [K01190; EC 3.2.1.23]
  R70723_08010: glycoside hydrolase family 2 [K01190; EC 3.2.1.23]
  R70723_08885: beta-galactosidase [K01190; EC 3.2.1.23]
  R70723_12160: glycoside hydrolase family 2 [K01190; EC 3.2.1.23]
  R70723_15620: beta-galactosidase [K01190; EC 3.2.1.23]
  R70723_23255: glycoside hydrolase [K01190; EC 3.2.1.23]
  R70723_25650: glycosyl transferase family 2 [K01190; EC 3.2.1.23]
  R70723_28980: beta-galactosidase [K01190; EC 3.2.1.23]
  R70723_01120: alpha-mannosidase [K01191; EC 3.2.1.24]
  R70723_15715: alpha-mannosidase [K01191; EC 3.2.1.24]
  R70723_15720: hypothetical protein [K01191; EC 3.2.1.24]
  R70723_07585: hypothetical protein [K15923; EC 3.2.1.51]
  R70723_08060: alpha-L-fucosidase [K15923; EC 3.2.1.51]
  R70723_28660: alpha-amylase [K15923; EC 3.2.1.51]
  R70723_02020: glucosylceramidase [K01201; EC 3.2.1.45]
  R70723_24020: beta-1,6-glucanase [K01201; EC 3.2.1.45]
